Pathway: Carbon metabolism - Amphiura filiformis
KEGG pathway afil01200
Organism: Amphiura filiformis (Eukaryotes > Animals > other Deuterostomes > Echinoderms)
Genes are placed on KEGG's reference pathway by orthology. The organism may not use every step.
Only part of this genome's gene assignments is listed here.
Class: Pathway map

Pentose phosphate pathway (Pentose phosphate cycle) (module M00004, complete in this genome)
(1) beta-D-Glucose 6-phosphate => D-Glucono-1,5-lactone 6-phosphate. beta-D-Glucose 6-phosphate + NADP+ <=> D-Glucono-1,5-lactone 6-phosphate + NADPH + H+ (R02736, EC 1.1.1.363, 1.1.1.49). Catalysed by glucose-6-phosphate 1-dehydrogenase: 140139725; hexose-6-phosphate dehydrogenase: 140165752. Alternatively: beta-D-Glucose 6-phosphate + NAD+ <=> D-Glucono-1,5-lactone 6-phosphate + NADH + H+ (R10907, EC 1.1.1.363). Catalysed by glucose-6-phosphate 1-dehydrogenase: 140139725.
(2) D-Glucono-1,5-lactone 6-phosphate => 6-Phospho-D-gluconate. D-Glucono-1,5-lactone 6-phosphate + H2O <=> 6-Phospho-D-gluconate (R02035, EC 3.1.1.31). Catalysed by 6-phosphogluconolactonase: 140135733; hexose-6-phosphate dehydrogenase: 140165752.
(3) 6-Phospho-D-gluconate => D-Ribulose 5-phosphate. 6-Phospho-D-gluconate + NADP+ <=> D-Ribulose 5-phosphate + CO2 + NADPH + H+ (R01528, EC 1.1.1.44). Catalysed by 6-phosphogluconate dehydrogenase: 140157212. Alternatively: 6-Phospho-D-gluconate + NAD+ <=> D-Ribulose 5-phosphate + CO2 + NADH + H+ (R10221, EC 1.1.1.343). Catalysed by 6-phosphogluconate dehydrogenase: 140157212.
(4) D-Ribulose 5-phosphate <=> D-Xylulose 5-phosphate (R01529, EC 5.1.3.1). Catalysed by ribulose-phosphate 3-epimerase: 140145027.
(5) From the product of step 3: D-Ribulose 5-phosphate <=> D-Ribose 5-phosphate. D-Ribose 5-phosphate <=> D-Ribulose 5-phosphate (R01056, EC 5.3.1.6). Catalysed by ribose 5-phosphate isomerase A: 140162940.
(6) D-Ribose 5-phosphate + D-Xylulose 5-phosphate <=> Sedoheptulose 7-phosphate + D-Glyceraldehyde 3-phosphate. Sedoheptulose 7-phosphate + D-Glyceraldehyde 3-phosphate <=> D-Ribose 5-phosphate + D-Xylulose 5-phosphate (R01641, EC 2.2.1.1). Catalysed by transketolase: 140149154.
(7) Sedoheptulose 7-phosphate + D-Glyceraldehyde 3-phosphate <=> D-Erythrose 4-phosphate + D-Fructose 6-phosphate (R08575, EC 2.2.1.2). Catalysed by transaldolase: 140166415.
(8) D-Erythrose 4-phosphate + D-Xylulose 5-phosphate <=> D-Fructose 6-phosphate + D-Glyceraldehyde 3-phosphate. D-Fructose 6-phosphate + D-Glyceraldehyde 3-phosphate <=> D-Erythrose 4-phosphate + D-Xylulose 5-phosphate (R01067, EC 2.2.1.1). Catalysed by transketolase: 140149154.
(9) D-Fructose 6-phosphate <=> alpha-D-Glucose 6-phosphate. alpha-D-Glucose 6-phosphate <=> D-Fructose 6-phosphate (R13199, EC 5.3.1.9). Catalysed by glucose-6-phosphate isomerase: 140135891.
(10) alpha-D-Glucose 6-phosphate <=> beta-D-Glucose 6-phosphate (R02739, EC 5.3.1.9). Catalysed by glucose-6-phosphate isomerase: 140135891.

Glycolysis (Embden-Meyerhof pathway), glucose => pyruvate (module M00001, complete in this genome)
(1) alpha-D-Glucose => alpha-D-Glucose 6-phosphate. Reaction R01786 or R02189 or R09085.
(2) alpha-D-Glucose 6-phosphate <=> D-Fructose 6-phosphate. Reaction R13199 (140135891), as in step 9 of module M00004.
(3) D-Fructose 6-phosphate => D-Fructose 1,6-bisphosphate. ATP + D-Fructose 6-phosphate <=> ADP + D-Fructose 1,6-bisphosphate (R00756, EC 2.7.1.11). Catalysed by 6-phosphofructokinase 1: 140158734.
(4) D-Fructose 1,6-bisphosphate <=> Glycerone phosphate + D-Glyceraldehyde 3-phosphate (R01068, EC 4.1.2.13). Catalysed by fructose-bisphosphate aldolase, class I: 140155538.
(5) Glycerone phosphate <=> D-Glyceraldehyde 3-phosphate. D-Glyceraldehyde 3-phosphate <=> Glycerone phosphate (R01015, EC 5.3.1.1). Catalysed by triosephosphate isomerase (TIM): 140157387.
(6) D-Glyceraldehyde 3-phosphate <=> 3-Phospho-D-glyceroyl phosphate. Reaction R01061 or R01063.
(7) 3-Phospho-D-glyceroyl phosphate <=> 3-Phospho-D-glycerate. ATP + 3-Phospho-D-glycerate <=> ADP + 3-Phospho-D-glyceroyl phosphate (R01512, EC 2.7.2.3). Catalysed by phosphoglycerate kinase: 140160825.
(8) 3-Phospho-D-glycerate <=> 2-Phospho-D-glycerate. 2-Phospho-D-glycerate <=> 3-Phospho-D-glycerate (R01518, EC 5.4.2.12). Catalysed by 2,3-bisphosphoglycerate-independent phosphoglycerate mutase: 140149012, 140163272.
(9) 2-Phospho-D-glycerate <=> Phosphoenolpyruvate. 2-Phospho-D-glycerate <=> Phosphoenolpyruvate + H2O (R00658, EC 4.2.1.11). Catalysed by enolase 1/2/3: 140157023; enolase 4: 140144992.
(10) Phosphoenolpyruvate => Pyruvate. ATP + Pyruvate <=> ADP + Phosphoenolpyruvate (R00200, EC 2.7.1.40). Catalysed by pyruvate kinase: 140142447.

Glycine cleavage system (module M00621, complete in this genome)
(1) Glycine + Lipoylprotein <=> [Protein]-S8-aminomethyldihydrolipoyllysine + CO2 (R03425, EC 1.4.4.2). Catalysed by glycine cleavage system P protein (glycine dehydrogenase): 140146503.
(2) [Protein]-S8-aminomethyldihydrolipoyllysine + Tetrahydrofolate <=> Dihydrolipoylprotein + 5,10-Methylenetetrahydrofolate + Ammonia (R04125, EC 2.1.2.10). Catalysed by glycine cleavage system T protein (aminomethyltransferase): 140148459.
(3) Dihydrolipoylprotein => Lipoylprotein. Dihydrolipoylprotein + NAD+ <=> Lipoylprotein + NADH + H+ (R03815, EC 1.8.1.4). Catalysed by dihydrolipoyl dehydrogenase: 140148441.
(4) From the substrate of step 2: Glycine + Tetrahydrofolate => Ammonia + 5,10-Methylenetetrahydrofolate. Glycine + Tetrahydrofolate + NAD+ <=> 5,10-Methylenetetrahydrofolate + Ammonia + CO2 + NADH + H+ (R01221, EC 1.4.1.27). Catalysed by glycine cleavage system P protein (glycine dehydrogenase): 140146503; dihydrolipoyl dehydrogenase: 140148441; glycine cleavage system T protein (aminomethyltransferase): 140148459; glycine cleavage system H protein: 140146865.

Serine biosynthesis, glycerate-3P => serine (module M00020, complete in this genome)
(1) 3-Phospho-D-glycerate => 3-Phosphonooxypyruvate. 3-Phospho-D-glycerate + NAD+ <=> 3-Phosphonooxypyruvate + NADH + H+ (R01513, EC 1.1.1.95). Catalysed by D-3-phosphoglycerate dehydrogenase / 2-oxoglutarate reductase: 140151102.
(2) 3-Phosphonooxypyruvate => O-Phospho-L-serine. O-Phospho-L-serine + 2-Oxoglutarate <=> 3-Phosphonooxypyruvate + L-Glutamate (R04173, EC 2.6.1.52). Catalysed by phosphoserine aminotransferase: 140142448.
(3) O-Phospho-L-serine => L-Serine. O-Phospho-L-serine + H2O <=> L-Serine + Orthophosphate (R00582, EC 3.1.3.3). Catalysed by phosphoserine phosphatase: 140155960.

Citrate cycle, first carbon oxidation, oxaloacetate => 2-oxoglutarate (module M00010, complete in this genome)
(1) Oxaloacetate + Acetyl-CoA <=> Citrate. Citrate + CoA <=> Acetyl-CoA + H2O + Oxaloacetate (R00351, EC 2.3.3.1). Catalysed by citrate synthase: 140150495.
(2) Citrate => Isocitrate. Reaction R01325 then R01900 or R01324.
(3) Isocitrate => 2-Oxoglutarate. Isocitrate + NADP+ <=> Oxalosuccinate + NADPH + H+ (R01899, EC 1.1.1.42). Catalysed by isocitrate dehydrogenase: 140150577. Then: Oxalosuccinate <=> 2-Oxoglutarate + CO2 (R00268, EC 1.1.1.42). Catalysed by isocitrate dehydrogenase: 140150577. Alternatively: Isocitrate + NADP+ <=> 2-Oxoglutarate + CO2 + NADPH + H+ (R00267, EC 1.1.1.42). Catalysed by isocitrate dehydrogenase: 140150577.

Citrate cycle (TCA cycle, Krebs cycle) (module M00009, partly present)
(1) Acetyl-CoA + Oxaloacetate <=> Citrate. Reaction R00351 (140150495), as in step 1 of module M00010.
(2) Citrate => Isocitrate. Reaction R01325 then R01900 or R01324.
(3) Isocitrate => 2-Oxoglutarate. Reaction R01899 (140150577), as in step 3 of module M00010. Then: Reaction R00268 (140150577), as in step 3 of module M00010. Alternatively: Reaction R00267 (140150577), as in step 3 of module M00010.
(4) 2-Oxoglutarate + Enzyme N6-(lipoyl)lysine => [Dihydrolipoyllysine-residue succinyltransferase] S-succinyldihydrolipoyllysine. 2-Oxoglutarate + Thiamin diphosphate <=> 3-Carboxy-1-hydroxypropyl-ThPP + CO2 (R00621, EC 1.2.4.2). Catalysed by 2-oxoglutarate dehydrogenase E1 component: 140171145. Then: 3-Carboxy-1-hydroxypropyl-ThPP + Enzyme N6-(lipoyl)lysine <=> [Dihydrolipoyllysine-residue succinyltransferase] S-succinyldihydrolipoyllysine + Thiamin diphosphate (R03316, EC 1.2.4.2). Catalysed by 2-oxoglutarate dehydrogenase E1 component: 140171145. Alternatively: 2-Oxoglutarate + Enzyme N6-(lipoyl)lysine <=> [Dihydrolipoyllysine-residue succinyltransferase] S-succinyldihydrolipoyllysine + CO2 (R01700, EC 1.2.4.2). Catalysed by 2-oxoglutarate dehydrogenase E1 component: 140171145.
(5) [Dihydrolipoyllysine-residue succinyltransferase] S-succinyldihydrolipoyllysine => Succinyl-CoA + Enzyme N6-(dihydrolipoyl)lysine. Succinyl-CoA + Enzyme N6-(dihydrolipoyl)lysine <=> CoA + [Dihydrolipoyllysine-residue succinyltransferase] S-succinyldihydrolipoyllysine (R02570, EC 2.3.1.61). Catalysed by 2-oxoglutarate dehydrogenase E2 component (dihydrolipoamide succinyltransferase): 140153087.
(6) Enzyme N6-(dihydrolipoyl)lysine => Enzyme N6-(lipoyl)lysine. Enzyme N6-(dihydrolipoyl)lysine + NAD+ <=> Enzyme N6-(lipoyl)lysine + NADH + H+ (R07618, EC 1.8.1.4). Catalysed by dihydrolipoyl dehydrogenase: 140148441.
(7) Succinyl-CoA <=> Succinate. GTP + Succinate + CoA <=> GDP + Orthophosphate + Succinyl-CoA (R00432, EC 6.2.1.4). Catalysed by succinyl-CoA synthetase alpha subunit: 140147944. Alternatively: ITP + Succinate + CoA <=> IDP + Orthophosphate + Succinyl-CoA (R00727, EC 6.2.1.4). Catalysed by succinyl-CoA synthetase alpha subunit: 140147944.
(8) Succinate <=> Fumarate. Quinone + Succinate <=> Hydroquinone + Fumarate (R02164, EC 1.3.5.1). Catalysed by succinate dehydrogenase (ubiquinone) flavoprotein subunit: 140162615; succinate dehydrogenase (ubiquinone) iron-sulfur subunit: 140156728; succinate dehydrogenase (ubiquinone) membrane anchor subunit: 140170192.
(9) Fumarate <=> (S)-Malate. (S)-Malate <=> Fumarate + H2O (R01082, EC 4.2.1.2). Catalysed by fumarate hydratase, class I: 140152903; fumarate hydratase, class II: 140146148.
(10) (S)-Malate <=> Oxaloacetate. (S)-Malate + NAD+ <=> Oxaloacetate + NADH + H+ (R00342, EC 1.1.1.37). Catalysed by malate dehydrogenase: 140135544.

Photorespiration (module M00532, partly present)
(1) D-Ribulose 1,5-bisphosphate => 2-Phosphoglycolate + 3-Phospho-D-glycerate. Reaction R03140.
(2) 2-Phosphoglycolate => Glycolate. 2-Phosphoglycolate + H2O <=> Glycolate + Orthophosphate (R01334, EC 3.1.3.18). Catalysed by phosphoglycolate phosphatase: 140155255.
(3) Glycolate + Oxygen <=> Glyoxylate + Hydrogen peroxide (R00475, EC 1.1.3.15). Catalysed by (S)-2-hydroxy-acid oxidase: 140139696, 140150821, 140150832, 140150912, 140152331.
(4) Hydrogen peroxide => Oxygen. 2 Hydrogen peroxide <=> Oxygen + 2 H2O (R00009, EC 1.11.1.6). Catalysed by catalase: 140148029.
(5) From the product of step 3: Glyoxylate + L-Glutamate => 2-Oxoglutarate + Glycine. Glycine + 2-Oxoglutarate <=> Glyoxylate + L-Glutamate (R00372, EC 2.6.1.44). Catalysed by alanine-glyoxylate transaminase / (R)-3-amino-2-methylpropionate-pyruvate transaminase: 140136066; alanine-glyoxylate transaminase / serine-glyoxylate transaminase / serine-pyruvate transaminase: 140157332.
Alternative to step 5: Glyoxylate => Glycine. L-Alanine + Glyoxylate <=> Pyruvate + Glycine (R00369, EC 2.6.1.44). Catalysed by alanine-glyoxylate transaminase / (R)-3-amino-2-methylpropionate-pyruvate transaminase: 140136066; alanine-glyoxylate transaminase / serine-glyoxylate transaminase / serine-pyruvate transaminase: 140157332.
(6) Glycine => L-Serine. Reaction R00945.
(7) L-Serine + Glyoxylate <=> Hydroxypyruvate + Glycine (R00588, EC 2.6.1.45). Catalysed by alanine-glyoxylate transaminase / serine-glyoxylate transaminase / serine-pyruvate transaminase: 140157332.
(8) Hydroxypyruvate => D-Glycerate. Reaction R01388 or R01392.
(9) D-Glycerate => 3-Phospho-D-glycerate. Reaction R01514.
(10) From the product of step 7: Glycine => Ammonia. Reaction R01221 (140146503, 140148441, 140148459, 140146865), as in step 4 of module M00621.

Malonate semialdehyde pathway, propanoyl-CoA => acetyl-CoA (module M00013, partly present)
(1) Propanoyl-CoA => Propenoyl-CoA. Electron-transferring flavoprotein + Propanoyl-CoA <=> Reduced electron-transferring flavoprotein + Propenoyl-CoA (R04432, EC 1.3.8.1). Catalysed by butyryl-CoA dehydrogenase: 140164889. Alternatively: Propanoyl-CoA + Oxygen <=> Propenoyl-CoA + Hydrogen peroxide (R12356, EC 1.3.3.6). Catalysed by acyl-CoA oxidase: 140163189, 140163736, 140164793.
(2) Propenoyl-CoA => 3-Hydroxypropionyl-CoA. 3-Hydroxypropionyl-CoA <=> Propenoyl-CoA + H2O (R03045, EC 4.2.1.17). Catalysed by enoyl-CoA hydratase: 140137909.
(3) 3-Hydroxypropionyl-CoA => 3-Hydroxypropanoate. 3-Hydroxypropanoate + CoA <=> 3-Hydroxypropionyl-CoA + H2O (R03158, EC 3.1.2.4). Catalysed by 3-hydroxyisobutyryl-CoA hydrolase: 140150225.
(4) 3-Hydroxypropanoate => 3-Oxopropanoate. Reaction R01608.
(5) 3-Oxopropanoate => Acetyl-CoA. 3-Oxopropanoate + CoA + NAD+ <=> Acetyl-CoA + CO2 + NADH + H+ (R00705, EC 1.2.1.18, 1.2.1.27). Catalysed by malonate-semialdehyde dehydrogenase (acetylating) / methylmalonate-semialdehyde dehydrogenase: 140152801. Alternatively: 3-Oxopropanoate + CoA + NADP+ <=> Acetyl-CoA + CO2 + NADPH + H+ (R00706, EC 1.2.1.18). Catalysed by malonate-semialdehyde dehydrogenase (acetylating) / methylmalonate-semialdehyde dehydrogenase: 140152801.

Propanoyl-CoA metabolism, propanoyl-CoA => succinyl-CoA (module M00741, partly present)
(1) Propanoyl-CoA => (S)-Methylmalonyl-CoA. ATP + Propanoyl-CoA + HCO3- <=> ADP + Orthophosphate + (S)-Methylmalonyl-CoA (R01859, EC 6.4.1.3). Catalysed by propionyl-CoA carboxylase alpha subunit: 140156085; propionyl-CoA carboxylase beta subunit: 140155169.
(2) (S)-Methylmalonyl-CoA => (R)-Methylmalonyl-CoA. Reaction R02765.
(3) (R)-Methylmalonyl-CoA <=> Succinyl-CoA (R00833, EC 5.4.99.2). Catalysed by methylmalonyl-CoA mutase: 140151346.

Further reactions
Crotonoyl-CoA <=> (S)-3-Hydroxybutanoyl-CoA. (S)-3-Hydroxybutanoyl-CoA <=> Crotonoyl-CoA + H2O (R03026, EC 4.2.1.17). Catalysed by enoyl-CoA hydratase: 140137909.
Acetoacetyl-CoA <=> Acetyl-CoA. 2 Acetyl-CoA <=> CoA + Acetoacetyl-CoA (R00238, EC 2.3.1.9). Catalysed by acetyl-CoA C-acetyltransferase: 140140939, 140141117.
D-Erythrose 4-phosphate + Glycerone phosphate => Sedoheptulose 1,7-bisphosphate. Sedoheptulose 1,7-bisphosphate <=> Glycerone phosphate + D-Erythrose 4-phosphate (R01829, EC 4.1.2.13). Catalysed by fructose-bisphosphate aldolase, class I: 140155538.
Pyruvate => Oxaloacetate. ATP + Pyruvate + HCO3- <=> ADP + Orthophosphate + Oxaloacetate (R00344, EC 6.4.1.1). Catalysed by pyruvate carboxylase: 140152853.
D-Glycerate => 2-Phospho-D-glycerate. D-Glycerate + ATP <=> 2-Phospho-D-glycerate + ADP (R08572, EC 2.7.1.165). Catalysed by glycerate 2-kinase: 140147879.
Oxaloacetate <=> L-Aspartate. L-Aspartate + 2-Oxoglutarate <=> Oxaloacetate + L-Glutamate (R00355, EC 2.6.1.1). Catalysed by aspartate aminotransferase, cytoplasmic: 140162523; aspartate aminotransferase, mitochondrial: 140135802.
Pyruvate <=> L-Alanine. L-Alanine + 2-Oxoglutarate <=> Pyruvate + L-Glutamate (R00258, EC 2.6.1.2). Catalysed by alanine transaminase: 140146607.
Acetate => Acetyl-CoA. ATP + Acetate + CoA <=> AMP + Diphosphate + Acetyl-CoA (R00235, EC 6.2.1.1). Catalysed by acetyl-CoA synthetase: 140165965.
O-Acetyl-L-serine + Hydrogen sulfide => L-Cysteine. O-Acetyl-L-serine + Hydrogen sulfide <=> L-Cysteine + Acetate (R00897, EC 2.5.1.47). Catalysed by cysteine synthase: 140153258.
D-Ribose 5-phosphate <=> 5-Phospho-alpha-D-ribose 1-diphosphate. ATP + D-Ribose 5-phosphate <=> AMP + 5-Phospho-alpha-D-ribose 1-diphosphate (R01049, EC 2.7.6.1). Catalysed by ribose-phosphate pyrophosphokinase: 140160981.
2-Oxoglutarate <=> L-Glutamate. L-Glutamate + NADP+ + H2O <=> 2-Oxoglutarate + Ammonia + NADPH + H+ (R00248, EC 1.4.1.3). Catalysed by glutamate dehydrogenase (NAD(P)+): 140171737.
Pyruvate => Acetyl-CoA. Pyruvate + CoA + NAD+ <=> Acetyl-CoA + CO2 + NADH + H+ (R00209, EC 1.2.1.104). Catalysed by pyruvate dehydrogenase E1 component subunit beta: 140149052; dihydrolipoyl dehydrogenase: 140148441; pyruvate dehydrogenase E2 component (dihydrolipoyllysine-residue acetyltransferase): 140148722.
Butanoyl-CoA => Crotonoyl-CoA. Butanoyl-CoA + FAD <=> FADH2 + Crotonoyl-CoA (R01175, EC 1.3.3.6, 1.3.8.1). Catalysed by acyl-CoA oxidase: 140163189, 140163736, 140164793; butyryl-CoA dehydrogenase: 140164889.
2-Oxoglutarate => Succinyl-CoA. 2-Oxoglutarate + CoA + NAD+ <=> Succinyl-CoA + CO2 + NADH + H+ (R08549, EC 1.2.1.105). Catalysed by 2-oxoglutarate dehydrogenase E1 component: 140171145; dihydrolipoyl dehydrogenase: 140148441; 2-oxoglutarate dehydrogenase E2 component (dihydrolipoamide succinyltransferase): 140153087.
alpha-D-Glucose 6-phosphate <=> beta-D-Fructose 6-phosphate (R02740, EC 5.3.1.9). Catalysed by glucose-6-phosphate isomerase: 140135891.
L-Serine => Ammonia + Pyruvate. L-Serine <=> Pyruvate + Ammonia (R00220, EC 4.3.1.19). Catalysed by threonine dehydratase: 140146207.
Ammonia => Carbamoyl phosphate. 2 ATP + Ammonia + CO2 + H2O <=> 2 ADP + Orthophosphate + Carbamoyl phosphate (R00149, EC 6.3.4.16). Catalysed by carbamoyl-phosphate synthase (ammonia): 140153299.
Formaldehyde => Formate. S-Formylglutathione + H2O <=> Formate + Glutathione (R00527, EC 3.1.2.12). Catalysed by S-formylglutathione hydrolase: 140156081.
Formaldehyde => Formate. S-(Hydroxymethyl)glutathione + NAD+ <=> S-Formylglutathione + NADH + H+ (R06983, EC 1.1.1.284). Catalysed by S-(hydroxymethyl)glutathione dehydrogenase / alcohol dehydrogenase: 140171712.
D-Glucono-1,5-lactone => D-Gluconic acid. D-Glucono-1,5-lactone + H2O <=> D-Gluconic acid (R01519, EC 3.1.1.17). Catalysed by gluconolactonase: 140169436.

Modules complete in this genome
Serine biosynthesis, glycerate-3P => serine (M00020)
Citrate cycle, first carbon oxidation, oxaloacetate => 2-oxoglutarate (M00010)
Glycolysis, core module involving three-carbon compounds (M00002)
Pentose phosphate pathway (Pentose phosphate cycle) (M00004)
PRPP biosynthesis, ribose-5P => PRPP (M00005)
Pentose phosphate pathway, oxidative phase, glucose-6P => ribulose-5P (M00006)
Glycolysis (Embden-Meyerhof pathway), glucose => pyruvate (M00001)
Pentose phosphate pathway, non-oxidative phase, fructose-6P => ribose-5P (M00007)
Glycine cleavage system (M00621)
